Path2Models BMID000000140974: Aminobenzoate degradation
Organism: Nitrosomonas eutropha (strain C91)
2 reactions and 2 genes.
The model assigns no subsystems; reactions are grouped by the KEGG pathway of their KEGG reaction, so a group may be only a fragment of its pathway. Arrows are two-way because the pipeline did not curate directions.

- 2 H2O + benzonitrile ⇌ NH4(+) + benzoate in the intracellular. Nitrile aminohydrolase (EC 3.5.5.1, 3.5.5.5, 3.5.5.7), encoded by Neut_1264.
- H2O + 4-hydroxybenzaldehyde + NAD(+) ⇌ 2 H(+) + NADH(2-) + 4-hydroxybenzoate in the intracellular. 4-hydroxybenzaldehyde:NAD+ oxidoreductase (EC 1.17.1.4, 1.2.1.28, 1.2.1.64, 1.2.1.67), encoded by MetaCyc_GHT6_2632_MONOMER.

Genes: Neut_1264, MetaCyc_GHT6_2632_MONOMER